Generated by homology with MetaCyc database (JunGeng/Microbiota-D3): beta-(1,4)-mannan degradation
Organism: Bacteroides xylanisolvens
3 reactions and 3 genes.

- beta-D-mannosyl-(1rarr4)-D-glucose + phosphate ⇌ D-Glucose + alpha-D-mannose 1-phosphate in the system. 4-O-beta-D-mannosyl-D-glucose phosphorylase (EC 2.4.1.281), encoded by WP_004298408.1.
- alpha-D-mannose 1-phosphate ⇌ D-mannose-6-phosphate in the system. phosphomannomutase;phosphomannose mutase (EC 5.4.2.8), encoded by WP_008020557.1.
- D-mannose-6-phosphate ⇌ beta-D-fructofuranose 6-phosphate in the system. phosphomannose isomerase;mannose-6-phosphate isomerase (EC 5.3.1.8), encoded by WP_117809201.1.

Genes: WP_004298408.1, WP_008020557.1, WP_117809201.1